gapfilled_cpd15352_c0 (C-CoMP-STC/GEM-mit1002): Vitamin B6 metabolism
Organism: an organism or community that the file does not name
8 reactions and 8 genes.
The model file names no subsystems; reactions are grouped by the subsystem or pathway that their identifiers have in BiGG, VMH, KEGG or MetaCyc, so a group may be only a fragment of its pathway.

reaction | equation | compartment | EC | gene rule | PMID
pyridoxine 5'-phosphate synthase | 1-deoxy-D-xylulose5-phosphate + 3-Amino-2-oxopropyl phosphate → 2 H2O + Phosphate + H+ + Pyridoxine phosphate | cytosol | 2.6.99.2 | 771 | -
Pyridoxine 5-phosphate:oxygen oxidoreductase (deaminating) | O2 + Pyridoxine phosphate → Pyridoxal phosphate + H2O2 | cytosol | 1.4.3.5 | 1672 or 2621 | -
D-erythrose 4-phosphate:NAD+ oxidoreductase | H2O + NAD + D-Erythrose4-phosphate → NADH + 2 H+ + 4-Phosphoerythronate | cytosol | 1.2.1.72 | 840 | -
4-phospho-D-erythronate:NAD+ 2-oxidoreductase | NAD + 4-Phosphoerythronate ⇌ NADH + H+ + 2-Oxo-3-hydroxy-4-phosphobutanoate | cytosol | 1.1.1.290 | 2447 | -
O-Phospho-4-hydroxy-L-threonine:2-oxoglutarate aminotransferase | 2-Oxoglutarate + 4-(Phosphonooxy)-threonine ⇌ L-Glutamate + 2-Oxo-3-hydroxy-4-phosphobutanoate | cytosol | 2.6.1.52 | 2107 | -
Pyridoxamine-5'-phosphate:oxygen oxidoreductase (deaminating) | H2O + O2 + Pyridoxamine phosphate → NH3 + Pyridoxal phosphate + H2O2 | cytosol | 1.4.3.5 | 1672 or 2621 | -
NAD-dependent threonine 4-phosphate dehydrogenase | NAD + 4-(Phosphonooxy)-threonine ⇌ NADH + H+ + 2-Amino-3-oxo-4-phosphonooxybutyrate | cytosol | 1.1.1.262 | 762 | -
O-Phospho-4-hydroxy-L-threonine phospho-lyase (adding water) | H2O + 4-(Phosphonooxy)-threonine → Phosphate + 4-Hydroxy-L-threonine | cytosol | 4.2.3.1 | 2980 | -

Genes: 771, 840, 1672, 2621, 762, 2447, 2980, 2107